One subsystem of 1199191.3 (emmamglass/PATHGENN), a genome-scale metabolic model of Legionella pneumophila subsp. pneumophila str. Thunder Bay: 7 reactions and 11 genes.
The model file names no subsystems; reactions are grouped by the subsystem or pathway that their identifiers have in BiGG, VMH, KEGG or MetaCyc, so a group may be only a fragment of its pathway.
Identifiers like rva:Rvan_3556 are KEGG genes, often of other species, which seem to stand in for this genome's matching genes.

1. Reduced Ferredoxin:Acetylene Oxidoreductase (Atp-Hydrolysing), EC 1.18.6.1
   Ethyne + H2O + ATP + H+ + Reducedferredoxin ⇌ Ethylene + ADP + Phosphate + Oxidizedferredoxin  (cytosol)
   Genes: rva:Rvan_3556 or cbol:CGC65_01890

2. cis-1,3-Dichloropropene chlorohydrolase, EC 3.8.1.5
   cis-1,3-Dichloropropene + H2O ⇌ H+ + Cl- + cis-3-Chloro-2-propene-1-ol  (cytosol)
   Genes: dia:Dtpsy_1592 or ome:OLMES_3894

3. 1,2-Dichloroethane halidohydrolase, EC 3.8.1.5
   Dutch liquid + H2O ⇌ 2-Chloroethanol + H+ + Cl-  (cytosol)
   Genes: dia:Dtpsy_1592 or ome:OLMES_3894

4. trans-1,3-Dichloropropene chlorohydrolase, EC 3.8.1.5
   trans-1,3-Dichloropropene + H2O ⇌ trans-3-Chloro-2-propene-1-ol + H+ + Cl-  (cytosol)
   Genes: dia:Dtpsy_1592 or ome:OLMES_3894

5. cis-3-Chloro-2-propene-1-ol:NAD+ oxidoreductase, EC 1.1.1.1
   cis-3-Chloro-2-propene-1-ol + NAD ⇌ cis-3-Chloroallyl aldehyde + NADH + H+  (cytosol)
   Genes: reh:H16_B1699 or hya:HY04AAS1_1631 or ret:RHE_CH02884 or lpn:lpg2492 or rpc:RPC_2107

6. rxn06890, EC 1.2.1.3
   H2O + cis-3-Chloroallyl aldehyde → cis-3-Chloroacrylic acid + 3 H+  (cytosol)
   Genes: lpn:lpg1351 or bxe:Bxe_A0172

7. Chloroacetaldehyde:NAD+ oxidoreductase, EC 1.2.1.-, 1.2.1.3
   2-Chloroethanal + H2O + NAD ⇌ Chloroacetic acid + NADH + 2 H+  (cytosol)
   Genes: lpn:lpg1351 or bxe:Bxe_A0172

Genes: reh:H16_B1699, hya:HY04AAS1_1631, ret:RHE_CH02884, lpn:lpg2492, rpc:RPC_2107, rva:Rvan_3556, cbol:CGC65_01890, dia:Dtpsy_1592, ome:OLMES_3894, lpn:lpg1351, bxe:Bxe_A0172

Subsystem: Chloroalkane and chloroalkene degradation